Pentose phosphate pathway in an organism or community that the file does not name
Subsystem of SRR9220730.asm1 (Gibbons-Lab/2021_microbiome_course_data), a genome-scale metabolic model of an organism or community that the file does not name. It holds 14 reactions and 12 genes.
The model file names no subsystems; reactions are grouped by the subsystem or pathway that their identifiers have in BiGG, VMH, KEGG or MetaCyc, so a group may be only a fragment of its pathway.

reaction | equation | compartment | EC | gene rule | PMID
Sedoheptulose 1,7-bisphosphate D-glyceraldehyde-3-phosphate-lyase | Sedoheptulose 1,7-bisphosphate ⇌ Dihydroxyacetone phosphate + D-Erythrose 4-phosphate | cytosol | 4.1.2.13 | k141_23_12 | -
Transaldolase | Glyceraldehyde 3-phosphate + Sedoheptulose 7-phosphate ⇌ D-Erythrose 4-phosphate + D-Fructose 6-phosphate | cytosol | 2.2.1.2 | k141_38_44 | -
Transketolase | D-Erythrose 4-phosphate + D-Xylulose 5-phosphate ⇌ D-Fructose 6-phosphate + Glyceraldehyde 3-phosphate | cytosol | 2.2.1.1 | k141_38_43 | -
Transketolase | Alpha-D-Ribose 5-phosphate + D-Xylulose 5-phosphate ⇌ Glyceraldehyde 3-phosphate + Sedoheptulose 7-phosphate | cytosol | 2.2.1.1 | k141_38_43 | -
Glucose 6-phosphate dehydrogenase | D-Glucose 6-phosphate + Nicotinamide adenine dinucleotide phosphate ⇌ 6-phospho-D-glucono-1,5-lactone + H+ + Nicotinamide adenine dinucleotide phosphate - reduced | cytosol | 1.1.1.363, 1.1.1.49 | k141_46_90 | -
6-phosphogluconolactonase | 6-phospho-D-glucono-1,5-lactone + H2O → 6-Phospho-D-gluconate + H+ | cytosol | 3.1.1.31 | k141_46_88 or k141_46_90 or k141_71_31 | -
6-phosphogluconate dehydratase | 6-Phospho-D-gluconate → 2-Dehydro-3-deoxy-D-gluconate 6-phosphate + H2O | cytosol | 4.2.1.12 | k141_50_64 | -
2-dehydro-3-deoxy-phosphogluconate aldolase | 2-Dehydro-3-deoxy-D-gluconate 6-phosphate → Glyceraldehyde 3-phosphate + Pyruvate | cytosol | 4.1.2.14, 4.1.2.55 | - | -
Phosphogluconate dehydrogenase | 6-Phospho-D-gluconate + Nicotinamide adenine dinucleotide phosphate → CO2 + Nicotinamide adenine dinucleotide phosphate - reduced + D-Ribulose 5-phosphate | cytosol | 1.1.1.351, 1.1.1.44 | k141_46_87 | -
Ribulose 5-phosphate 3-epimerase | D-Ribulose 5-phosphate ⇌ D-Xylulose 5-phosphate | cytosol | 5.1.3.1 | k141_54_8 | -
Phosphoketolase (xylulose-5-phosphate utilizing) | Phosphate + D-Xylulose 5-phosphate → Acetyl phosphate + Glyceraldehyde 3-phosphate + H2O | cytosol | - | k141_31_5 | -
Ribose-5-phosphate isomerase | Alpha-D-Ribose 5-phosphate ⇌ D-Ribulose 5-phosphate | cytosol | 5.3.1.6 | k141_30_69 | -
Glucose 6 phosphate isomerase | D-Glucose 6-phosphate ⇌ Beta D glucose 6 phosphate | cytosol | 5.1.3.15, 5.3.1.9 | k141_25_149 | -
Beta-D-Glucose-6-phosphate NADP+ 1-oxoreductase | Beta D glucose 6 phosphate + Nicotinamide adenine dinucleotide phosphate → 6-phospho-D-glucono-1,5-lactone + H+ + Nicotinamide adenine dinucleotide phosphate - reduced | cytosol | 1.1.1.363, 1.1.1.49 | k141_46_90 | -

Genes: k141_50_64, k141_23_12, k141_46_90, k141_25_149, k141_46_87, k141_46_88, k141_71_31, k141_31_5, k141_54_8, k141_30_69, k141_38_44, k141_38_43